One subsystem of 360106.6 (emmamglass/PATHGENN), a genome-scale metabolic model of Campylobacter fetus subsp. fetus 82-40: 5 reactions and 1 gene.
The model file names no subsystems; reactions are grouped by the subsystem or pathway that their identifiers have in BiGG, VMH, KEGG or MetaCyc, so a group may be only a fragment of its pathway.
The model names genes by KEGG entries, such as xba:C7S18_18470. These are probably homologs, not this organism's own genes.

- trans-4-Carboxymethylenebut-2-en-4-olide + H2O <=> Maleylacetate + H+ in the cytosol. 4-carboxymethylenebut-2-en-4-olide lactonohydrolase (EC 3.1.1.45), encoded by xba:C7S18_18470.
- 4-Carboxymethylenebut-2-en-4-olide + H2O <=> H+ + Maleylacetate in the cytosol. 4-Carboxymethylenebut-2-en-4-olide lactonohydrolase (EC 3.1.1.45), encoded by xba:C7S18_18470.
- 2,5-Dichloro-carboxymethylenebut-2-en-4-olide + H2O => 2,5-Dichloro-4-oxohex-2-enedioate + H+ in the cytosol. 4-carboxymethylenebut-2-en-4-olide lactonohydrolase (EC 3.1.1.45), encoded by xba:C7S18_18470.
- 2,3,5-Trichlorodienelactone + H2O => 2,3,5-Trichloromaleylacetate + H+ in the cytosol. 2,3,5-trichlorodienelactone lactonohydrolase (EC 3.1.1.45), encoded by xba:C7S18_18470.
- Protoanemonin + H2O <=> cis-Acetylacrylate + H+ in the cytosol. Protoanemonin lactonohydrolase (EC 3.1.1.45), encoded by xba:C7S18_18470.

Subsystem: Chlorocyclohexane and chlorobenzene degradation